Biosynthesis of nucleotide sugars - Allobosea sp. 685
KEGG pathway bose01250
Organism: Allobosea sp. 685 (Prokaryotes > Bacteria > Alphaproteobacteria > Allobosea)
Derived from the reference map by orthology, which does not show that the pathway is active here.
Only part of this genome's gene assignments is listed here.
Class: Pathway map

UDP-MurNAc biosynthesis, Fru-6P => UDP-MurNAc (module M00995, complete in this genome)
Step 1: D-Fructose 6-phosphate => D-Glucosamine 6-phosphate. Reaction R00768.
Step 2: D-Glucosamine 6-phosphate => alpha-D-Glucosamine 1-phosphate. alpha-D-Glucosamine 1-phosphate <=> D-Glucosamine 6-phosphate (R02060, EC 5.4.2.10). Catalysed by phosphoglucosamine mutase: glmM (RMR04_06335).
Step 3: alpha-D-Glucosamine 1-phosphate => N-Acetyl-alpha-D-glucosamine 1-phosphate. Acetyl-CoA + alpha-D-Glucosamine 1-phosphate <=> CoA + N-Acetyl-alpha-D-glucosamine 1-phosphate (R05332, EC 2.3.1.157). Catalysed by bifunctional UDP-N-acetylglucosamine pyrophosphorylase / glucosamine-1-phosphate N-acetyltransferase: glmU (RMR04_13965).
Step 4: N-Acetyl-alpha-D-glucosamine 1-phosphate => UDP-N-acetyl-alpha-D-glucosamine. UTP + N-Acetyl-alpha-D-glucosamine 1-phosphate <=> Diphosphate + UDP-N-acetyl-alpha-D-glucosamine (R00416, EC 2.7.7.23). Catalysed by bifunctional UDP-N-acetylglucosamine pyrophosphorylase / glucosamine-1-phosphate N-acetyltransferase: glmU.
Step 5: UDP-N-acetyl-alpha-D-glucosamine => UDP-N-acetyl-3-(1-carboxyvinyl)-D-glucosamine. Phosphoenolpyruvate + UDP-N-acetyl-alpha-D-glucosamine <=> UDP-N-acetyl-3-(1-carboxyvinyl)-D-glucosamine + Orthophosphate (R00660, EC 2.5.1.7). Catalysed by UDP-N-acetylglucosamine 1-carboxyvinyltransferase: murA (RMR04_03735), murA (RMR04_24530).
Step 6: UDP-N-acetyl-3-(1-carboxyvinyl)-D-glucosamine => UDP-N-acetylmuramate. UDP-N-acetylmuramate + NAD+ <=> UDP-N-acetyl-3-(1-carboxyvinyl)-D-glucosamine + NADH + H+ (R03191, EC 1.3.1.98). Catalysed by UDP-N-acetylmuramate dehydrogenase: murB (RMR04_08870). Alternatively: UDP-N-acetylmuramate + NADP+ <=> UDP-N-acetyl-3-(1-carboxyvinyl)-D-glucosamine + NADPH + H+ (R03192, EC 1.3.1.98). Catalysed by UDP-N-acetylmuramate dehydrogenase: murB.

dTDP-L-Rha biosynthesis, Glc-1P => dTDP-L-Rha (module M00793, complete in this genome)
Step 1: D-Glucose 1-phosphate => dTDP-glucose. dTTP + D-Glucose 1-phosphate <=> Diphosphate + dTDP-glucose (R02328, EC 2.7.7.24). Catalysed by glucose-1-phosphate thymidylyltransferase: rfbA (RMR04_27150).
Step 2: dTDP-glucose => dTDP-4-oxo-6-deoxy-D-glucose. dTDP-glucose <=> dTDP-4-oxo-6-deoxy-D-glucose + H2O (R06513, EC 4.2.1.46). Catalysed by dTDP-glucose 4,6-dehydratase: rfbB (RMR04_27135).
Step 3: dTDP-4-oxo-6-deoxy-D-glucose <=> dTDP-4-dehydro-beta-L-rhamnose (R06514, EC 5.1.3.13). Catalysed by dTDP-4-dehydrorhamnose 3,5-epimerase: rfbC (RMR04_27140).
Step 4: dTDP-4-dehydro-beta-L-rhamnose => dTDP-L-rhamnose. Reaction R02777.

GDP-D-Rha biosynthesis, GDP-Man => GDP-D-Rha (module M01018, complete in this genome)
Step 1: GDP-mannose => GDP-4-dehydro-6-deoxy-D-mannose. Reaction R00888.
Step 2: GDP-4-dehydro-6-deoxy-D-mannose => GDP-6-deoxy-D-mannose. GDP-6-deoxy-D-mannose + NAD+ <=> GDP-4-dehydro-6-deoxy-D-mannose + NADH + H+ (R03397, EC 1.1.1.281). Catalysed by GDP-4-dehydro-6-deoxy-D-mannose reductase: RMR04_27240. Alternatively: GDP-6-deoxy-D-mannose + NADP+ <=> GDP-4-dehydro-6-deoxy-D-mannose + NADPH + H+ (R03399, EC 1.1.1.281). Catalysed by GDP-4-dehydro-6-deoxy-D-mannose reductase: RMR04_27240.

CDP-Abe biosynthesis, Glc-1P => CDP-Abe (module M01030, partly present)
Step 1: D-Glucose 1-phosphate => CDP-glucose. CTP + D-Glucose 1-phosphate <=> Diphosphate + CDP-glucose (R00956, EC 2.7.7.33). Catalysed by glucose-1-phosphate cytidylyltransferase: rfbF (RMR04_27205).
Step 2: CDP-glucose => CDP-4-dehydro-6-deoxy-D-glucose. CDP-glucose <=> CDP-4-dehydro-6-deoxy-D-glucose + H2O (R02426, EC 4.2.1.45). Catalysed by CDP-glucose 4,6-dehydratase: rfbG (RMR04_27200).
Step 3: CDP-4-dehydro-6-deoxy-D-glucose => CDP-4-dehydro-3,6-dideoxy-D-glucose. Reaction R03391 or R03392.
Step 4: CDP-4-dehydro-3,6-dideoxy-D-glucose => CDP-abequose. Reaction R08711.

Further reactions
D-Arabinose 5-phosphate => 3-Deoxy-D-manno-octulosonate 8-phosphate. 3-Deoxy-D-manno-octulosonate 8-phosphate + Orthophosphate <=> Phosphoenolpyruvate + D-Arabinose 5-phosphate + H2O (R03254, EC 2.5.1.55). Catalysed by 2-dehydro-3-deoxyphosphooctonate aldolase (KDO 8-P synthase): kdsA (RMR04_13145).
N-Acetylmuramate => N-Acetylmuramic acid alpha-1-phosphate. N-Acetylmuramate + ATP <=> N-Acetylmuramic acid alpha-1-phosphate + ADP (R11024, EC 2.7.1.221). Catalysed by N-acetylmuramate 1-kinase: tsaE (RMR04_30315).
UDP-glucuronate <=> UDP-D-galacturonate (R01385, EC 5.1.3.6). Catalysed by UDP-glucuronate 4-epimerase: RMR04_06880.
UDP-glucose <=> UDP-alpha-D-galactose (R00291, EC 5.1.3.2). Catalysed by UDP-glucose 4-epimerase: galE (RMR04_03285).
N-Acetyl-D-glucosamine => N-Acetyl-alpha-D-glucosamine 1-phosphate. N-Acetyl-D-glucosamine + ATP <=> N-Acetyl-alpha-D-glucosamine 1-phosphate + ADP (R08968, EC 2.7.1.162, 2.7.1.-). Catalysed by N-acetylmuramate 1-kinase: tsaE.

Modules complete in this genome
dTDP-L-Rha biosynthesis, Glc-1P => dTDP-L-Rha (M00793)
UDP-GlcNAc biosynthesis, prokaryotes, Fru-6P => UDP-GlcNAc (M00909)
UDP-MurNAc biosynthesis, Fru-6P => UDP-MurNAc (M00995)
UDP-GlcA/GalA biosynthesis, UDP-Glc => UDP-GlcA => UDP-GalA (M00999)
GDP-D-Rha biosynthesis, GDP-Man => GDP-D-Rha (M01018)
